Transport in an organism or community that the file does not name (part 1 of 10)
Subsystem of Fluoroquinolone-degrading microbial community (Dengtongchu/Community_gsmm), a genome-scale metabolic model of an organism or community that the file does not name. It holds 1544 reactions and 604 genes.
The model file names no subsystems; reactions are grouped by the subsystem or pathway that their identifiers have in BiGG, VMH, KEGG or MetaCyc, so a group may be only a fragment of its pathway.

- 1,2-Diacyl-sn-glycerol (ditetradecanoyl, n-C14:0) [periplasm] -> 1,2-Diacyl-sn-glycerol (ditetradecanoyl, n-C14:0) [cytosol]. 1,2 diacylglycerol transport via flipping (periplasm to cytoplasm, n-C14:0), no gene assigned.
- 1,2-Diacyl-sn-glycerol (dihexadecanoyl, n-C16:0) [periplasm] -> 1,2-Diacyl-sn-glycerol (dihexadecanoyl, n-C16:0) [cytosol]. 1,2 diacylglycerol transport via flipping (periplasm to cytoplasm, n-C16:0), no gene assigned.
- 1,2-Diacyl-sn-glycerol (dioctadecanoyl, n-C18:0) [periplasm] -> 1,2-Diacyl-sn-glycerol (dioctadecanoyl, n-C18:0) [cytosol]. 1,2 diacylglycerol transport via flipping (periplasm to cytoplasm, n-C18:0), no gene assigned.
- 1,2-Diacyl-sn-glycerol (dioctadec-11-enoyl, n-C18:1) [periplasm] -> 1,2-Diacyl-sn-glycerol (dioctadec-11-enoyl, n-C18:1) [cytosol]. 1,2 diacylglycerol transport via flipping (periplasm to cytoplasm, n-C18:1), no gene assigned.
- 2,5-diketo-D-gluconate [periplasm] + H+ [periplasm] -> 2,5-diketo-D-gluconate [cytosol] + H+ [cytosol]. 2 5 diketo D gluconate transport via proton symport  reversible  periplasm, no gene assigned.
- 2-tetradec-7-enoyl-sn-glycerol 3-phosphate [periplasm] -> 2-tetradec-7-enoyl-sn-glycerol 3-phosphate [cytosol]. 2-Acyl-sn-glycero-3-phosphatidate (n-C14:1) transporter via facilitated diffusion (periplasm), no gene assigned.
- 2-hexadec-9-enoyl-sn-glycerol 3-phosphate [periplasm] -> 2-hexadec-9-enoyl-sn-glycerol 3-phosphate [cytosol]. 2-Acyl-sn-glycero-3-phosphatidate (n-C16:1) transporter via facilitated diffusion (periplasm), no gene assigned.
- 2-Acyl-sn-glycero-3-phosphoethanolamine (n-C12:0) [periplasm] -> 2-Acyl-sn-glycero-3-phosphoethanolamine (n-C12:0) [cytosol]. 2-Acyl-sn-glycero-3-phosphoethanolamine (n-C12:0) transporter via facilitated diffusion (periplasm), no gene assigned.
- 2-Acyl-sn-glycero-3-phosphoethanolamine (n-C14:0) [periplasm] -> 2-Acyl-sn-glycero-3-phosphoethanolamine (n-C14:0) [cytosol]. 2-Acyl-sn-glycero-3-phosphoethanolamine (n-C14:0) transporter via facilitated diffusion (periplasm), no gene assigned.
- 2-Acyl-sn-glycero-3-phosphoethanolamine (n-C14:1) [periplasm] -> 2-Acyl-sn-glycero-3-phosphoethanolamine (n-C14:1) [cytosol]. 2-Acyl-sn-glycero-3-phosphoethanolamine (n-C14:1) transporter via facilitated diffusion (periplasm), no gene assigned.
- 2-Acyl-sn-glycero-3-phosphoethanolamine (n-C16:0) [periplasm] -> 2-Acyl-sn-glycero-3-phosphoethanolamine (n-C16:0) [cytosol]. 2-Acyl-sn-glycero-3-phosphoethanolamine (n-C16:0) transporter via facilitated diffusion (periplasm), no gene assigned.
- 2-Acyl-sn-glycero-3-phosphoethanolamine (n-C16:1) [periplasm] -> 2-Acyl-sn-glycero-3-phosphoethanolamine (n-C16:1) [cytosol]. 2-Acyl-sn-glycero-3-phosphoethanolamine (n-C16:1) transporter via facilitated diffusion (periplasm), no gene assigned.
- 2-Acyl-sn-glycero-3-phosphoethanolamine (n-C18:0) [periplasm] -> 2-Acyl-sn-glycero-3-phosphoethanolamine (n-C18:0) [cytosol]. 2-Acyl-sn-glycero-3-phosphoethanolamine (n-C18:0) transporter via facilitated diffusion (periplasm), no gene assigned.
- 2-Acyl-sn-glycero-3-phosphoethanolamine (n-C18:1) [periplasm] -> 2-Acyl-sn-glycero-3-phosphoethanolamine (n-C18:1) [cytosol]. 2-Acyl-sn-glycero-3-phosphoethanolamine (n-C18:1) transporter via facilitated diffusion (periplasm), no gene assigned.
- 2-Acyl-sn-glycero-3-phosphoglycerol (n-C12:0) [periplasm] -> 2-Acyl-sn-glycero-3-phosphoglycerol (n-C12:0) [cytosol]. 2-Acyl-sn-glycero-3-phosphoglycerol (n-C12:0) transporter via facilitated diffusion (periplasm), no gene assigned.
- 2-Acyl-sn-glycero-3-phosphoglycerol (n-C14:0) [periplasm] -> 2-Acyl-sn-glycero-3-phosphoglycerol (n-C14:0) [cytosol]. 2-Acyl-sn-glycero-3-phosphoglycerol (n-C14:0) transporter via facilitated diffusion (periplasm), no gene assigned.
- 2-Acyl-sn-glycero-3-phosphoglycerol (n-C14:1) [periplasm] -> 2-Acyl-sn-glycero-3-phosphoglycerol (n-C14:1) [cytosol]. 2-Acyl-sn-glycero-3-phosphoglycerol (n-C14:1) transporter via facilitated diffusion (periplasm), no gene assigned.
- 2-Acyl-sn-glycero-3-phosphoglycerol (n-C16:0) [periplasm] -> 2-Acyl-sn-glycero-3-phosphoglycerol (n-C16:0) [cytosol]. 2-Acyl-sn-glycero-3-phosphoglycerol (n-C16:0) transporter via facilitated diffusion (periplasm), no gene assigned.
- 2-Acyl-sn-glycero-3-phosphoglycerol (n-C16:1) [periplasm] -> 2-Acyl-sn-glycero-3-phosphoglycerol (n-C16:1) [cytosol]. 2-Acyl-sn-glycero-3-phosphoglycerol (n-C16:1) transporter via facilitated diffusion (periplasm), no gene assigned.
- 2-Acyl-sn-glycero-3-phosphoglycerol (n-C18:0) [periplasm] -> 2-Acyl-sn-glycero-3-phosphoglycerol (n-C18:0) [cytosol]. 2-Acyl-sn-glycero-3-phosphoglycerol (n-C18:0) transporter via facilitated diffusion (periplasm), no gene assigned.
- 2-Acyl-sn-glycero-3-phosphoglycerol (n-C18:1) [periplasm] -> 2-Acyl-sn-glycero-3-phosphoglycerol (n-C18:1) [cytosol]. 2-Acyl-sn-glycero-3-phosphoglycerol (n-C18:1) transporter via facilitated diffusion (periplasm), no gene assigned.
- 2-Oxobutanoate [extracellular environment] <-> 2-Oxobutanoate [periplasm]. 2-oxobutanoate transport via diffusion (extracellular to periplasm), encoded by G_MEX5218311_1 or G_MEX5218620_1.
- 2-Oxobutanoate [periplasm] + H+ [periplasm] -> 2-Oxobutanoate [cytosol] + H+ [cytosol]. 2-oxobutanoate transport out via proton symport (periplasm), no gene assigned.
- 2-Phosphoglycolate [extracellular environment] + H+ [extracellular environment] <-> 2-Phosphoglycolate [cytosol] + H+ [cytosol]. 2 Phosphoglycolate transport inout via proton symport, no gene assigned.
- 3-Methylbutanoic acid [extracellular environment] <-> 3-Methylbutanoic acid [periplasm]. 3-methylbutanoic acid transport via diffusion (extracellular to periplasm), encoded by G_MEX5218311_1 or G_MEX5218620_1.
- 3-Methylbutanoic acid [periplasm] + ATP [cytosol] + CoA [cytosol] + H+ [periplasm] -> AMP [cytosol] + H+ [cytosol] + Isovaleryl-CoA [cytosol] + Diphosphate [cytosol]. Fatty-acid--CoA ligase (isovalerate transport via vectoral Co-A coupling), no gene assigned.
- 4-Hydroxybenzaldehyde [extracellular environment] <-> 4-Hydroxybenzaldehyde [periplasm]. 4-hydroxybenzaldehyde transport via diffusion (extracellular to periplasm), encoded by G_MEX5218311_1 or G_MEX5218620_1.
- 4-Hydroxy-benzyl alcohol [extracellular environment] <-> 4-Hydroxy-benzyl alcohol [periplasm]. 4-hydroxy-benzyl alcohol transport via diffusion (extracellular to periplasm), encoded by G_MEX5218311_1 or G_MEX5218620_1.
- 4-Hydroxy-benzyl alcohol [periplasm] + Menaquinone 8 [cytosol] -> 4-Hydroxybenzaldehyde [periplasm] + Menaquinol 8 [cytosol]. P-cresol methylhydroxylase / 4-hydroxybenzyl alcohol dehydrogenase(membrane bound, enzyme), encoded by G_MEX5218954_1 and G_MEX5219560_1 and G_MEX5219563_1.
- 2 Ferricytochrome b [cytosol] + Menaquinol 8 [cytosol] -> 2 Ferrocytochrome c C42H53FeN8O6S2 [cytosol] + 2 H+ [periplasm] + Menaquinone 8 [cytosol]. Cytochrome b Menaquinone oxidoreductase, encoded by G_MEX5217465_1.
- 2 Ferrocytochrome c C42H53FeN8O6S2 [cytosol] + 2 H+ [cytosol] + 0.5 O2 [cytosol] -> 2 Ferricytochrome c C42H52FeN8O6S2 [cytosol] + H2O [cytosol] + 2 H+ [periplasm]. Cytochrome c oxidase aa3  2 protons1 electron    periplasm, encoded by G_MEX5217611_1.
- 2 Ferrocytochrome c C42H53FeN8O6S2 [cytosol] + H+ [cytosol] + 0.5 O2 [cytosol] -> 2 Ferricytochrome c C42H52FeN8O6S2 [cytosol] + H2O [cytosol] + H+ [periplasm]. Cytochrome c oxidase bb3  05 protons1 electron    periplasm, encoded by G_MEX5217364_1 and G_MEX5219546_1.
- 2 H+ [periplasm] + Menaquinone 8 [cytosol] + Succinate [cytosol] -> Fumarate [cytosol] + 2 H+ [cytosol] + Menaquinol 8 [cytosol]. Fumarate reductase / succinate dehydrogenase (irreversible) (periplasmic, membrane potential dissipating), encoded by G_MEX5218223_1 and G_MEX5218682_1 and G_MEX5218690_1.
- 2 Ferricytochrome c [cytosol] + H+ [cytosol] + Menaquinol 8 [cytosol] -> 2 Ferrocytochrome C [cytosol] + 3 H+ [periplasm] + Menaquinone 8 [cytosol]. Menaquinone cytochrome oxidoreductase (periplasmic) 3 proton translocated / 2e-, encoded by (G_MEX5217371_1 and G_MEX5218960_1) or (G_MEX5219528_1 and G_MEX5219529_1 and G_MEX5219530_1).
- 2 Ferrocytochrome C [cytosol] + 4 H+ [cytosol] + Nitrate [cytosol] -> 2 Ferricytochrome c [cytosol] + H2O [cytosol] + 2 H+ [periplasm] + Nitrite [cytosol]. Nitrate reductase (Cytochrome c) periplasmic, encoded by G_MEX5220111_1 or (G_MEX5220110_1 and G_MEX5220111_1).
- Nitrite [cytosol] <-> Nitrite [extracellular environment]. Nitrite transport, extracellular, encoded by G_MEX5217856_1 or G_MEX5219444_1.
- Nitrite [extracellular environment] <-> Nitrite [periplasm]. Nitrite transport via diffusion (extracellular to periplasm), encoded by G_MEX5218311_1 or G_MEX5218620_1.
- H+ [periplasm] + Nitrite [periplasm] -> H+ [cytosol] + Nitrite [cytosol]. Nitrite transport in via proton symport, reversible (periplasm), encoded by G_MEX5219424_1.
- Nitrite [cytosol] <-> Nitrite [extracellular environment]. Nitrite transport, extracellular, encoded by G_MEX5214077_1.
- Nitrite [extracellular environment] <-> Nitrite [periplasm]. Nitrite transport via diffusion (extracellular to periplasm), encoded by G_MEX5214250_1 or G_MEX5215081_1.
- H+ [periplasm] + Nitrite [periplasm] -> H+ [cytosol] + Nitrite [cytosol]. Nitrite transport in via proton symport, reversible (periplasm), encoded by G_MEX5212564_1.
- Nitrite [cytosol] <-> Nitrite [extracellular environment]. Nitrite transport, extracellular, encoded by G_MEX5280439_1.
- Nitrite [extracellular environment] <-> Nitrite [periplasm]. Nitrite transport via diffusion (extracellular to periplasm), encoded by G_MEX5280739_1 or G_MEX5282670_1.
- H+ [periplasm] + Nitrite [periplasm] -> H+ [cytosol] + Nitrite [cytosol]. Nitrite transport in via proton symport, reversible (periplasm), encoded by G_MEX5281517_1.
- 2 H+ [periplasm] + Nitrite [periplasm] + 3 Ubiquinol-8 [cytosol] -> 2 H2O [periplasm] + Ammonium [periplasm] + 3 Ubiquinone-8 [cytosol]. Nitrite Reductase (Ubiquinole-8, periplasm), encoded by G_MEX5280879_1.
- 2 H+ [periplasm] + 3 Menaquinol 8 [cytosol] + Nitrite [periplasm] -> 2 H2O [periplasm] + 3 Menaquinone 8 [cytosol] + Ammonium [periplasm]. Nitrite Reductase (Menaquinole-8, periplasm), encoded by G_MEX5280878_1 or G_MEX5280879_1.
- 2 H+ [periplasm] + Menaquinone 8 [cytosol] + Succinate [cytosol] -> Fumarate [cytosol] + 2 H+ [cytosol] + Menaquinol 8 [cytosol]. Fumarate reductase / succinate dehydrogenase (irreversible) (periplasmic, membrane potential dissipating), encoded by G_MEX5281909_1 and G_MEX5282006_1 and G_MEX5283080_1.
- 2 H+ [cytosol] + Menaquinol 8 [cytosol] + 0.5 O2 [cytosol] -> H2O [cytosol] + 2 H+ [periplasm] + Menaquinone 8 [cytosol]. Cytochrome oxidase bd (menaquinol-8: 2 protons) (periplasm), encoded by G_MEX5280766_1 and G_MEX5280767_1 and G_MEX5281173_1.
- Hydrogen [cytosol] + 2 H+ [cytosol] + Menaquinone 8 [cytosol] -> 2 H+ [extracellular environment] + Menaquinol 8 [cytosol]. Hydrogenase (menaquinone8: 2 protons), encoded by G_MEX5281011_1.
- 2 Ferricytochrome b [cytosol] + Menaquinol 8 [cytosol] -> 2 Ferrocytochrome c C42H53FeN8O6S2 [cytosol] + 2 H+ [periplasm] + Menaquinone 8 [cytosol]. Cytochrome b Menaquinone oxidoreductase, encoded by G_MEX5280710_1.
- 2 Ferrocytochrome c C42H53FeN8O6S2 [cytosol] + Hydrogen peroxide [periplasm] -> 2 Ferricytochrome c C42H52FeN8O6S2 [cytosol] + 2 H2O [periplasm]. Cytochrome c peroxidase, encoded by G_MEX5283516_1.
- 2 Ferricytochrome c C42H52FeN8O6S2 [cytosol] + 2 H+ [cytosol] + Ubiquinol-8 [cytosol] -> 2 Ferrocytochrome c C42H53FeN8O6S2 [cytosol] + 2 H+ [periplasm] + Ubiquinone-8 [cytosol]. Ubiquinol   cytochrome c reductase, no gene assigned.
- 2 Ferrocytochrome c C42H53FeN8O6S2 [cytosol] + 2 H+ [cytosol] + 0.5 O2 [cytosol] -> 2 Ferricytochrome c C42H52FeN8O6S2 [cytosol] + H2O [cytosol] + 2 H+ [periplasm]. Cytochrome c oxidase aa3  2 protons1 electron    periplasm, encoded by G_MEX5282398_1.
- 2 Ferrocytochrome c C42H53FeN8O6S2 [cytosol] + H+ [cytosol] + 0.5 O2 [cytosol] -> 2 Ferricytochrome c C42H52FeN8O6S2 [cytosol] + H2O [cytosol] + H+ [periplasm]. Cytochrome c oxidase bb3  05 protons1 electron    periplasm, encoded by (G_MEX5280892_1 and G_MEX5282402_1) or (G_MEX5280892_1 and G_MEX5282416_1).
- 4 H+ [cytosol] + Menaquinone 8 [cytosol] + NADH [cytosol] -> 3 H+ [periplasm] + Menaquinol 8 [cytosol] + NAD+ [cytosol]. NADH dehydrogenase (menaquinone-8 & 3 protons) (periplasm) (EC 1.6.5.3), encoded by (G_MEX5280652_1 and G_MEX5280655_1) or (G_MEX5280652_1 and G_MEX5281339_1).
- 2 Ferricytochrome c [cytosol] + H+ [cytosol] + Menaquinol 8 [cytosol] -> 2 Ferrocytochrome C [cytosol] + 3 H+ [periplasm] + Menaquinone 8 [cytosol]. Menaquinone cytochrome oxidoreductase (periplasmic) 3 proton translocated / 2e-, encoded by G_MEX5280367_1 and G_MEX5281530_1.
- 2 Ferrocytochrome C [cytosol] + 4 H+ [cytosol] + Nitrate [cytosol] -> 2 Ferricytochrome c [cytosol] + H2O [cytosol] + 2 H+ [periplasm] + Nitrite [cytosol]. Nitrate reductase (Cytochrome c) periplasmic, encoded by G_MEX5283118_1 or (G_MEX5283118_1 and G_MEX5283119_1).
- 4-Hydroxy-benzyl alcohol [periplasm] + Menaquinone 8 [cytosol] -> 4-Hydroxybenzaldehyde [periplasm] + Menaquinol 8 [cytosol]. P-cresol methylhydroxylase / 4-hydroxybenzyl alcohol dehydrogenase(membrane bound, enzyme), no gene assigned.
- 4-Hydroxybenzaldehyde [extracellular environment] <-> 4-Hydroxybenzaldehyde [periplasm]. 4-hydroxybenzaldehyde transport via diffusion (extracellular to periplasm), encoded by G_MEX5280739_1 or G_MEX5282670_1.
- 2 H+ [cytosol] + Menaquinol 8 [cytosol] + Nitrate [cytosol] -> H2O [cytosol] + 2 H+ [extracellular environment] + Menaquinone 8 [cytosol] + Nitrite [cytosol]. Nitrate reductase (Menaquinol-8), encoded by G_MEX5283118_1.
- 2 H+ [cytosol] + Menaquinol 8 [cytosol] + Nitrate [cytosol] -> H2O [cytosol] + 2 H+ [periplasm] + Menaquinone 8 [cytosol] + Nitrite [cytosol]. Nitrate reductase (Menaquinol-8) (periplasm), encoded by G_MEX5281155_1 or G_MEX5283118_1 or (G_MEX5281155_1 and G_MEX5283118_1) or (G_MEX5283118_1 and G_MEX5283119_1).
- 2 H+ [periplasm] + 3 Menaquinol 8 [cytosol] + Sulfite [periplasm] -> 3 H2O [periplasm] + Hydrogen sulfide [periplasm] + 3 Menaquinone 8 [cytosol]. Sulfite reductase (menaquinol) periplasmic, encoded by G_MEX5280878_1.
- H+ [periplasm] + Menaquinol 8 [cytosol] + Trimethylamine N-oxide [periplasm] -> H2O [periplasm] + Menaquinone 8 [cytosol] + Trimethylamine [periplasm]. Trimethylamine N-oxide reductase (menaquinol 8) (periplasm), encoded by G_MEX5282562_1.
- Menaquinol 8 [cytosol] + Trithionate [periplasm] -> 4 H+ [cytosol] + Menaquinone 8 [cytosol] + Sulfite [periplasm] + Thiosulfate [periplasm]. Trithionate Reductase, no gene assigned.
- ATP [cytosol] + H2O [cytosol] + Sulfite [periplasm] -> ADP [cytosol] + H+ [cytosol] + Phosphate [cytosol] + Sulfite [cytosol]. Sulfite transport via ABC system (periplasm), encoded by (G_MEX5282016_1 and G_MEX5282018_1) or (G_MEX5282016_1 and G_MEX5282017_1 and G_MEX5282018_1).
- Sulfite [extracellular environment] <-> Sulfite [periplasm]. Sulfite transport via diffusion (extracellular to periplasm), encoded by G_MEX5280739_1 or G_MEX5282670_1.
- ATP [cytosol] + H2O [cytosol] + Thiosulfate [periplasm] -> ADP [cytosol] + H+ [cytosol] + Phosphate [cytosol] + Thiosulfate [cytosol]. Thiosulfate transport via ABC system (periplasm) (EC 3.6.3.25), encoded by G_MEX5282019_1 or (G_MEX5282016_1 and G_MEX5282017_1) or (G_MEX5282016_1 and G_MEX5282018_1) or (G_MEX5282016_1 and G_MEX5282017_1 and G_MEX5282018_1).
- Thiosulfate [extracellular environment] <-> Thiosulfate [periplasm]. Thiosulfate transport via diffusion (extracellular to periplasm), encoded by G_MEX5280739_1 or G_MEX5282670_1.
- Hydrogen [cytosol] + 2 H+ [cytosol] + Menaquinone 8 [cytosol] -> 2 H+ [periplasm] + Menaquinol 8 [cytosol]. Hydrogenase (menaquinone8: 2 protons) (periplasm), encoded by G_MEX5219531_1.
- 2 H+ [cytosol] + Menaquinol 8 [cytosol] + Nitrate [cytosol] -> H2O [cytosol] + 2 H+ [extracellular environment] + Menaquinone 8 [cytosol] + Nitrite [cytosol]. Nitrate reductase (Menaquinol-8), encoded by G_MEX5220110_1 and G_MEX5220111_1.
- 4 H+ [cytosol] + Menaquinone 8 [cytosol] + NADH [cytosol] -> 3 H+ [periplasm] + Menaquinol 8 [cytosol] + NAD+ [cytosol]. NADH dehydrogenase (menaquinone-8 & 3 protons) (periplasm) (EC 1.6.5.3), encoded by (G_MEX5218102_1 and G_MEX5218780_1 and G_MEX5218781_1 and G_MEX5218783_1 and G_MEX5218784_1 and G_MEX5218785_1 and G_MEX5218787_1 and G_MEX5218788_1 and G_MEX5218789_1) or (G_MEX5218102_1 and G_MEX5218779_1 and G_MEX5218780_1 and G_MEX5218781_1 and G_MEX5218783_1 and G_MEX5218784_1 and G_MEX5218785_1 and G_MEX5218786_1 and G_MEX5218787_1 and G_MEX5218788_1 and G_MEX5218789_1) or (G_MEX5218313_1 and G_MEX5218779_1 and G_MEX5218780_1 and G_MEX5218781_1 and G_MEX5218783_1 and G_MEX5218784_1 and G_MEX5218785_1 and G_MEX5218786_1 and G_MEX5218787_1 and G_MEX5218788_1 and G_MEX5218789_1) or (G_MEX5218313_1 and G_MEX5218779_1 and G_MEX5218780_1 and G_MEX5218781_1 and G_MEX5218782_1 and G_MEX5218783_1 and G_MEX5218784_1 and G_MEX5218785_1 and G_MEX5218786_1 and G_MEX5218787_1 and G_MEX5218788_1 and G_MEX5218789_1).
- Menaquinol 8 [cytosol] + Nitrate [periplasm] -> H2O [periplasm] + Menaquinone 8 [cytosol] + Nitrite [periplasm]. Nitrate reductase (Menaquinol-8) (periplasm) (EC 1.7.99.4), encoded by G_MEX5217680_1 or (G_MEX5216717_1 and G_MEX5217680_1).
- 2 H+ [cytosol] + Menaquinol 8 [cytosol] + Nitrate [cytosol] -> H2O [cytosol] + 2 H+ [periplasm] + Menaquinone 8 [cytosol] + Nitrite [cytosol]. Nitrate reductase (Menaquinol-8) (periplasm), encoded by G_MEX5219238_1 or G_MEX5220111_1 or (G_MEX5219238_1 and G_MEX5220111_1) or (G_MEX5220110_1 and G_MEX5220111_1).
- H+ [periplasm] + Menaquinol 8 [cytosol] + Trimethylamine N-oxide [periplasm] -> H2O [periplasm] + Menaquinone 8 [cytosol] + Trimethylamine [periplasm]. Trimethylamine N-oxide reductase (menaquinol 8) (periplasm), encoded by G_MEX5216771_1.
- Menaquinol 8 [cytosol] + Trithionate [periplasm] -> 4 H+ [cytosol] + Menaquinone 8 [cytosol] + Sulfite [periplasm] + Thiosulfate [periplasm]. Trithionate Reductase, no gene assigned.
- ATP [cytosol] + H2O [cytosol] + Sulfite [periplasm] -> ADP [cytosol] + H+ [cytosol] + Phosphate [cytosol] + Sulfite [cytosol]. Sulfite transport via ABC system (periplasm), encoded by (G_MEX5218673_1 and G_MEX5218674_1 and G_MEX5218675_1) or (G_MEX5219195_1 and G_MEX5219196_1 and G_MEX5219197_1 and G_MEX5219198_1).
- Sulfite [extracellular environment] <-> Sulfite [periplasm]. Sulfite transport via diffusion (extracellular to periplasm), encoded by G_MEX5218311_1 or G_MEX5218620_1.
- ATP [cytosol] + H2O [cytosol] + Thiosulfate [periplasm] -> ADP [cytosol] + H+ [cytosol] + Phosphate [cytosol] + Thiosulfate [cytosol]. Thiosulfate transport via ABC system (periplasm) (EC 3.6.3.25), encoded by (G_MEX5218673_1 and G_MEX5218674_1 and G_MEX5218675_1) or (G_MEX5218673_1 and G_MEX5218674_1 and G_MEX5219113_1) or (G_MEX5218673_1 and G_MEX5218674_1 and G_MEX5219113_1 and G_MEX5219198_1) or (G_MEX5219195_1 and G_MEX5219196_1 and G_MEX5219197_1 and G_MEX5219198_1).
- Thiosulfate [extracellular environment] <-> Thiosulfate [periplasm]. Thiosulfate transport via diffusion (extracellular to periplasm), encoded by G_MEX5218311_1 or G_MEX5218620_1.
- 4-Hydroxybenzoate [cytosol] + H+ [periplasm] -> 4-Hydroxybenzoate [periplasm] + H+ [cytosol]. 4-hydroxybenzoate transport out via antiporter, encoded by G_MEX5217859_1.
- 4-Hydroxybenzoate [extracellular environment] <-> 4-Hydroxybenzoate [periplasm]. 4-Hydroxybenzoate transport (extracellular), encoded by G_MEX5218311_1 or G_MEX5218620_1.
- 4 Hydroxyphenylacetic acid C8H8O3 [periplasm] + H+ [periplasm] -> 4 Hydroxyphenylacetic acid C8H8O3 [cytosol] + H+ [cytosol]. 4 hydroxyphenylacetate transport in via proton symport periplasm, no gene assigned.
- 4 Oxopentanoate [periplasm] + Sodium [periplasm] -> 4 Oxopentanoate [cytosol] + Sodium [cytosol]. 4 Oxopentanoate transport via Na symport, no gene assigned.
- L-alanine-D-glutamate-meso-2,6-diaminoheptanedioate-D-alanine [periplasm] + ATP [cytosol] + H2O [cytosol] -> L-alanine-D-glutamate-meso-2,6-diaminoheptanedioate-D-alanine [cytosol] + ADP [cytosol] + H+ [cytosol] + Phosphate [cytosol]. Tetrapeptide (LalaDgluMdapDala) transport via ABC system (periplasm), no gene assigned.
- Acetaldehyde [extracellular environment] <-> Acetaldehyde [cytosol]. Acetaldehyde reversible transport, encoded by G_spontaneous.
- N-Acetyl-D-mannosamine [extracellular environment] + H+ [extracellular environment] -> N-Acetyl-D-mannosamine [cytosol] + H+ [cytosol]. N acetyl D mannosamine proton symport, no gene assigned.
- N-Acetylneuraminate [periplasm] + H+ [periplasm] -> N-Acetylneuraminate [cytosol] + H+ [cytosol]. N-acetylneuraminate proton symport (periplasm), encoded by G_MEX5216906_1.
- Adenosine [extracellular environment] + H+ [extracellular environment] -> Adenosine [cytosol] + H+ [cytosol]. Adenosine transport in via proton symport, encoded by G_MEX5220174_1.
- N-Acetyl-D-glucosamine(anhydrous)N-Acetylmuramyl-tripeptide [periplasm] + H+ [periplasm] -> N-Acetyl-D-glucosamine(anhydrous)N-Acetylmuramyl-tripeptide [cytosol] + H+ [cytosol]. GlcNAc-anhMurNAc tripeptide transport in via proton symport (periplasm), encoded by G_MEX5218472_1.
- N-Acetyl-D-glucosamine(anhydrous)N-Acetylmuramyl-tetrapeptide [periplasm] + H+ [periplasm] -> N-Acetyl-D-glucosamine(anhydrous)N-Acetylmuramyl-tetrapeptide [cytosol] + H+ [cytosol]. GlcNAc-anhMurNAc tetrapeptide transport in via proton symport (periplasm), encoded by G_MEX5218472_1.
- N-Acetyl-D-glucosamine(anhydrous)N-Acetylmuramic acid [periplasm] + H+ [periplasm] -> N-Acetyl-D-glucosamine(anhydrous)N-Acetylmuramic acid [cytosol] + H+ [cytosol]. GlcNAc-anhMurNAc transport in via proton symport (periplasm), encoded by G_MEX5218472_1.
- D-Alanyl-D-alanine [periplasm] + ATP [cytosol] + H2O [cytosol] -> ADP [cytosol] + D-Alanyl-D-alanine [cytosol] + H+ [cytosol] + Phosphate [cytosol]. D-alanyl-D-alanine (DalaDala) transport via ABC system (periplasm), no gene assigned.
- Ala-Gln [extracellular environment] + ATP [cytosol] + H2O [cytosol] -> ADP [cytosol] + Ala-Gln [cytosol] + H+ [cytosol] + Phosphate [cytosol]. Dipeptide transport via ABC system ala-gln, no gene assigned.
- L-alanylglycine [extracellular environment] + ATP [cytosol] + H2O [cytosol] -> ADP [cytosol] + L-alanylglycine [cytosol] + H+ [cytosol] + Phosphate [cytosol]. Dipeptide transport via ABC system ala-gly, no gene assigned.
- L alaninylhistidine [periplasm] + ATP [cytosol] + H2O [cytosol] -> ADP [cytosol] + L alaninylhistidine [cytosol] + H+ [cytosol] + Phosphate [cytosol]. L Alaninylhistidine  Ala His  transport via ABC system  periplasm, no gene assigned.
- Ala-His [extracellular environment] + ATP [cytosol] + H2O [cytosol] -> ADP [cytosol] + Ala-His [cytosol] + H+ [cytosol] + Phosphate [cytosol]. Dipeptide transport via ABC system ala-his, no gene assigned.
- L alaninylleucine [periplasm] + ATP [cytosol] + H2O [cytosol] -> ADP [cytosol] + L alaninylleucine [cytosol] + H+ [cytosol] + Phosphate [cytosol]. L Alaninylleucine  Ala Leu  transport via ABC system  periplasm, no gene assigned.
- Ala-Leu [extracellular environment] + ATP [cytosol] + H2O [cytosol] -> ADP [cytosol] + Ala-Leu [cytosol] + H+ [cytosol] + Phosphate [cytosol]. Dipeptide transport via ABC system ala-leu, no gene assigned.
- L alaninylthreonine [periplasm] + ATP [cytosol] + H2O [cytosol] -> ADP [cytosol] + L alaninylthreonine [cytosol] + H+ [cytosol] + Phosphate [cytosol]. L Alaninylthreonine  Ala thr  transport via ABC system  periplasm, no gene assigned.
- Ala-L-Thr-L [extracellular environment] + ATP [cytosol] + H2O [cytosol] -> ADP [cytosol] + Ala-L-Thr-L [cytosol] + H+ [cytosol] + Phosphate [cytosol]. Dipeptide transport via ABC system ala-thr, no gene assigned.
- L alaninyltryptophan [periplasm] + ATP [cytosol] + H2O [cytosol] -> ADP [cytosol] + L alaninyltryptophan [cytosol] + H+ [cytosol] + Phosphate [cytosol]. L Alaninyltryptophan  Ala Trp  transport via ABC system  periplasm, no gene assigned.
- L-Alanine [extracellular environment] + ATP [cytosol] + H2O [cytosol] -> ADP [cytosol] + L-Alanine [cytosol] + H+ [cytosol] + Phosphate [cytosol]. L-alanine transport via ABC system, encoded by G_MEX5216798_1 or G_MEX5219113_1.
- L-Alanine [periplasm] + ATP [cytosol] + H2O [cytosol] -> ADP [cytosol] + L-Alanine [cytosol] + H+ [cytosol] + Phosphate [cytosol]. L-alanine transport via ABC system (periplasm), encoded by G_MEX5217225_1.
- Allantoin [extracellular environment] + H+ [extracellular environment] -> Allantoin [cytosol] + H+ [cytosol]. Allantoin transport in via proton symport, no gene assigned.
- Ampicillin [periplasm] + H+ [periplasm] -> Ampicillin [extracellular environment] + H+ [cytosol]. Ampicilin  transport out via proton antiport TtgABC system  periplasmexternal, encoded by (G_MEX5216385_1 and G_MEX5218999_1 and G_MEX5219001_1) or (G_MEX5217706_1 and G_MEX5218446_1 and G_MEX5219289_1).
- Ampicillin [periplasm] -> Ampicillin [cytosol]. Ampicilin transport  periplasm, no gene assigned.
- Ampicillin [cytosol] + H+ [periplasm] -> Ampicillin [extracellular environment] + H+ [cytosol]. Ampicilin  transport out via proton antiport TtgABC system  cytoplasmexternal, encoded by (G_MEX5216385_1 and G_MEX5218999_1 and G_MEX5219001_1) or (G_MEX5217706_1 and G_MEX5218446_1 and G_MEX5219289_1).
- L-Arginine [extracellular environment] + ATP [cytosol] + H2O [cytosol] -> ADP [cytosol] + L-Arginine [cytosol] + H+ [cytosol] + Phosphate [cytosol]. L-arginine transport via ABC system (EC 3.6.3.21), encoded by G_MEX5219113_1 or G_MEX5220125_1.
- L-Arginine [periplasm] + ATP [cytosol] + H2O [cytosol] -> ADP [cytosol] + L-Arginine [cytosol] + H+ [cytosol] + Phosphate [cytosol]. L-arginine transport via ABC system (periplasm) (EC 3.6.3.21), encoded by G_MEX5219113_1 or G_MEX5219381_1.
- L-Arginine [extracellular environment] + H+ [extracellular environment] -> L-Arginine [cytosol] + H+ [cytosol]. L arganine reversible transport via proton symport, encoded by G_MEX5218298_1.
- L-Asparagine [extracellular environment] + ATP [cytosol] + H2O [cytosol] -> ADP [cytosol] + L-Asparagine [cytosol] + H+ [cytosol] + Phosphate [cytosol]. L-asparagine transport via ABC system, encoded by G_MEX5219113_1.
- L-Aspartate [extracellular environment] + ATP [cytosol] + H2O [cytosol] -> ADP [cytosol] + L-Aspartate [cytosol] + H+ [cytosol] + Phosphate [cytosol]. L-aspartate transport via ABC system (EC 3.6.3.21), encoded by G_MEX5219113_1.
- L-Aspartate [periplasm] <-> L-Aspartate [cytosol]. L-aspartate uptake via facillitated diffusion, no gene assigned.
- L-Aspartate [periplasm] + ATP [cytosol] + H2O [cytosol] -> ADP [cytosol] + L-Aspartate [cytosol] + H+ [cytosol] + Phosphate [cytosol]. L-aspartate transport via ABC system (periplasm) (EC 3.6.3.21), encoded by G_MEX5219113_1 or G_MEX5219381_1.
- ATP [cytosol] + Beta alanylL alanine [periplasm] + H2O [cytosol] -> ADP [cytosol] + Beta alanylL alanine [cytosol] + H+ [cytosol] + Phosphate [cytosol]. Beta alanyl L alanine transport via ABC system  periplasm, no gene assigned.
- ATP [cytosol] + Beta alanyl beta alanine [periplasm] + H2O [cytosol] -> ADP [cytosol] + Beta alanyl beta alanine [cytosol] + H+ [cytosol] + Phosphate [cytosol]. Beta alanyl beta alanine transport via ABC system  periplasm, no gene assigned.
- ATP [cytosol] + Beta alanylL glycine [periplasm] + H2O [cytosol] -> ADP [cytosol] + Beta alanylL glycine [cytosol] + H+ [cytosol] + Phosphate [cytosol]. Beta alanyl L glycine transport via ABC system  periplasm, no gene assigned.
- ATP [cytosol] + Beta alanylL leucine [periplasm] + H2O [cytosol] -> ADP [cytosol] + Beta alanylL leucine [cytosol] + H+ [cytosol] + Phosphate [cytosol]. Beta alanyl L leucine transport via ABC system  periplasm, no gene assigned.
- ATP [cytosol] + Beta Alaninamide [periplasm] + H2O [cytosol] -> ADP [cytosol] + Beta Alaninamide [cytosol] + H+ [cytosol] + Phosphate [cytosol]. Beta alanyl L alanine transport via ABC system  periplasm, no gene assigned.
- Butanol [extracellular environment] <-> Butanol [periplasm]. Butanol transport via diffusion (extracellular to periplasm), encoded by G_MEX5218311_1 or G_MEX5218620_1.
- Butanol [periplasm] + H+ [periplasm] -> Butanol [cytosol] + H+ [cytosol]. Butanol transport via proton symport (periplasm), no gene assigned.
- Butanesulfonate [extracellular environment] <-> Butanesulfonate [periplasm]. Butanesulfonate transport via diffusion (extracellular to periplasm), encoded by G_MEX5218311_1 or G_MEX5218620_1.
- ATP [cytosol] + Butanesulfonate [periplasm] + H2O [cytosol] -> ADP [cytosol] + Butanesulfonate [cytosol] + H+ [cytosol] + Phosphate [cytosol]. Butanesulfonate transport via ABC system (periplasm), encoded by G_MEX5219113_1.
- Butyrate (n-C4:0) [extracellular environment] <-> Butyrate (n-C4:0) [periplasm]. Butyrate transport via diffusion (extracellular to periplasm), encoded by G_MEX5218311_1 or G_MEX5218620_1.
- Butyrate (n-C4:0) [periplasm] + Sodium [periplasm] -> Butyrate (n-C4:0) [cytosol] + Sodium [cytosol]. Butyrate transport via sodium symport (periplasm), no gene assigned.
- Benzyl alcohol [periplasm] + H+ [periplasm] -> Benzyl alcohol [cytosol] + H+ [cytosol]. Benzyl alcohol transport in via proton symport (periplasm), no gene assigned.
- Benzyl alcohol [periplasm] <-> Benzyl alcohol [extracellular environment]. Benzyl alcohol transport via diffusion (extraorganism to periplasm), encoded by G_MEX5218311_1 or G_MEX5218620_1.
- Benzyl alcohol [periplasm] <-> Benzyl alcohol [extracellular environment]. Benzyl alcohol transport via diffusion (extraorganism to periplasm), encoded by G_MEX5280739_1 or G_MEX5282670_1.
- Benzaldehyde [periplasm] + H+ [periplasm] -> Benzaldehyde [cytosol] + H+ [cytosol]. Benzaldehyde transport in via proton symport (periplasm), no gene assigned.
- Benzaldehyde [periplasm] <-> Benzaldehyde [extracellular environment]. Benzaldehyde transport via diffusion (Extra-organism to periplasm), encoded by G_MEX5218311_1 or G_MEX5218620_1.
- Benzaldehyde [periplasm] <-> Benzaldehyde [extracellular environment]. Benzaldehyde transport via diffusion (Extra-organism to periplasm), encoded by G_MEX5214250_1 or G_MEX5215081_1.
- Benzaldehyde [periplasm] <-> Benzaldehyde [extracellular environment]. Benzaldehyde transport via diffusion (Extra-organism to periplasm), encoded by G_MEX5280739_1 or G_MEX5282670_1.
- Benzoate [extracellular environment] <-> Benzoate [cytosol]. Benzoate transport (diffusion), encoded by G_spontaneous.
- Benzoate [extracellular environment] <-> Benzoate [periplasm]. Benzoate transport via diffusion (extracellular to periplasm), encoded by G_MEX5218311_1 or G_MEX5218620_1.
- Benzoate [periplasm] + H+ [periplasm] -> Benzoate [cytosol] + H+ [cytosol]. Benzoate transport in via proton symport (periplasm), encoded by G_MEX5218280_1.
- ATP [cytosol] + L-Carnosine [periplasm] + H2O [cytosol] -> ADP [cytosol] + L-Carnosine [cytosol] + H+ [cytosol] + Phosphate [cytosol]. Carnosine transport via ABC system  periplasm, no gene assigned.
- ATP [cytosol] + Choline sulfate [periplasm] + H2O [cytosol] -> ADP [cytosol] + Choline sulfate [cytosol] + H+ [cytosol] + Phosphate [cytosol]. Choline sulfate ABC transporter, encoded by G_MEX5216809_1 or (G_MEX5216809_1 and G_MEX5216810_1).
- ATP [cytosol] + Choline sulfate [extracellular environment] + H2O [cytosol] -> ADP [cytosol] + Choline sulfate [cytosol] + H+ [cytosol] + Phosphate [cytosol]. Choline sulfate transport in via ABC system, encoded by (G_MEX5216809_1 and G_MEX5216810_1) or (G_MEX5216809_1 and G_MEX5216810_1 and G_MEX5216811_1).
- Chorismate [extracellular environment] + H+ [extracellular environment] -> Chorismate [cytosol] + H+ [cytosol]. Chorismate transport inout via proton symport, no gene assigned.
- ATP [cytosol] + Chsterol c [extracellular environment] + H2O [cytosol] -> ADP [cytosol] + Chsterol c [cytosol] + H+ [cytosol] + Phosphate [cytosol]. MNXR1163, encoded by G_MEX5216386_1.
- 2 Chloride [cytosol] + H+ [periplasm] -> 2 Chloride [periplasm] + H+ [cytosol]. Chloride transport out via proton antiport (2:1) (periplasm), no gene assigned.
- Chloride [extracellular environment] <-> Chloride [periplasm]. Chloride (Cl-1) transport via diffusion (extracellular to periplasm), encoded by G_MEX5218311_1 or G_MEX5218620_1.
- Iron(III) chelated carboxymycobactin T (R=8 carbon, final carbon is carboxyl group) [extracellular environment] + H+ [periplasm] -> Iron(III) chelated carboxymycobactin T (R=8 carbon, final carbon is carboxyl group) [periplasm] + H+ [cytosol]. Carboxymycobactin transport via ton system  extracellular, encoded by G_MEX5216796_1 and G_MEX5219210_1.
- ATP [cytosol] + Iron(III) chelated carboxymycobactin T (R=8 carbon, final carbon is carboxyl group) [periplasm] + H2O [cytosol] -> ADP [cytosol] + Iron(III) chelated carboxymycobactin T (R=8 carbon, final carbon is carboxyl group) [cytosol] + H+ [cytosol] + Phosphate [cytosol]. Carboxymycobactin transport via ABC system  periplasm, encoded by G_MEX5219381_1.
- Carboxymycobactin T (R=8 carbon, final carbon is carboxyl group) [cytosol] + H+ [periplasm] -> Carboxymycobactin T (R=8 carbon, final carbon is carboxyl group) [periplasm] + H+ [cytosol]. Carboxymycobactin secretion  to periplasm, no gene assigned.
- Carboxymycobactin T (R=8 carbon, final carbon is carboxyl group) [periplasm] + H+ [periplasm] -> Carboxymycobactin T (R=8 carbon, final carbon is carboxyl group) [extracellular environment] + H+ [cytosol]. Carboxymycobactin secretion  to extracellular, no gene assigned.
- CMP [extracellular environment] + H+ [extracellular environment] -> CMP [cytosol] + H+ [cytosol]. CMP transport inout via proton symport, no gene assigned.
- Chloramphenicol [periplasm] -> Chloramphenicol [cytosol]. Chloramphenicol transport via diffusion  periplasm to cytosol, no gene assigned.
- Chloramphenicol [cytosol] + H+ [periplasm] -> Chloramphenicol [extracellular environment] + H+ [cytosol]. Chloramphenicol extrusion, encoded by (G_MEX5216385_1 and G_MEX5218999_1 and G_MEX5219001_1) or (G_MEX5217706_1 and G_MEX5218446_1 and G_MEX5219289_1).
- ATP [cytosol] + Chloramphenicol [cytosol] + H2O [cytosol] -> ADP [cytosol] + Chloramphenicol [extracellular environment] + H+ [cytosol] + Phosphate [cytosol]. Chloramphenicol extrusion via ABC system, encoded by G_MEX5218069_1.
- Chloramphenicol [periplasm] + H+ [periplasm] -> Chloramphenicol [extracellular environment] + H+ [cytosol]. Chloramphenicol transport via TolC system, encoded by (G_MEX5218446_1 and G_MEX5219289_1) or (G_MEX5218922_1 and G_MEX5219289_1) or (G_MEX5216385_1 and G_MEX5218999_1 and G_MEX5219001_1) or (G_MEX5217706_1 and G_MEX5218446_1 and G_MEX5219289_1).
- CO2 [extracellular environment] <-> CO2 [periplasm]. CO2 transport via diffusion (extracellular to periplasm), encoded by G_MEX5218311_1 or G_MEX5218620_1 or G_spontaneous.
- CO2 [periplasm] <-> CO2 [cytosol]. CO2 transporter via diffusion (periplasm), encoded by G_spontaneous.
- Co2+ [extracellular environment] <-> Co2+ [periplasm]. Cobalt (Co+2) transport via diffusion (extracellular to periplasm), encoded by G_MEX5218311_1 or G_MEX5218620_1.